Biosynthesis of secondary metabolites - Purpureocillium takamizusanense (part 1 of 3)
KEGG pathway ptkz01110
Organism: Purpureocillium takamizusanense (Eukaryotes > Fungi > Ascomycetes > Sordariomycetes)
Derived from the reference map by orthology, which does not show that the pathway is active here.
Class: Pathway map

Ergocalciferol biosynthesis, FPP => ergosterol/ergocalciferol (module M00102, complete in this genome):
1) trans,trans-Farnesyl diphosphate <=> Presqualene diphosphate. 2 trans,trans-Farnesyl diphosphate <=> Diphosphate + Presqualene diphosphate (R00702, EC 2.5.1.21). Catalysed by farnesyl-diphosphate farnesyltransferase: ERG9 (JDV02_009032).
2) Presqualene diphosphate <=> Squalene. Presqualene diphosphate + NADPH + H+ <=> Diphosphate + Squalene + NADP+ (R02872, EC 2.5.1.21). Catalysed by farnesyl-diphosphate farnesyltransferase: ERG9.
3) Squalene <=> (S)-2,3-Epoxysqualene. Squalene + Oxygen + [Reduced NADPH---hemoprotein reductase] <=> (S)-2,3-Epoxysqualene + [Oxidized NADPH---hemoprotein reductase] + H2O (R02874, EC 1.14.14.17). Catalysed by squalene monooxygenase: ERG1 (JDV02_000201).
4) (S)-2,3-Epoxysqualene <=> Lanosterol (R03199, EC 5.4.99.7). Catalysed by lanosterol synthase: JDV02_004823.
5) Lanosterol <=> 4,4-Dimethyl-5alpha-cholesta-8,14,24-trien-3beta-ol. Lanosterol + 3 [Reduced NADPH---hemoprotein reductase] + 3 Oxygen <=> 4,4-Dimethyl-5alpha-cholesta-8,14,24-trien-3beta-ol + Formate + 3 [Oxidized NADPH---hemoprotein reductase] + 4 H2O (R05640, EC 1.14.14.154). Catalysed by sterol 14alpha-demethylase: ERG11_1 (JDV02_005429), ERG11_2 (JDV02_007132).
6) 4,4-Dimethyl-5alpha-cholesta-8,14,24-trien-3beta-ol <=> 14-Demethyllanosterol. 14-Demethyllanosterol + NADP+ <=> 4,4-Dimethyl-5alpha-cholesta-8,14,24-trien-3beta-ol + NADPH + H+ (R05639, EC 1.3.1.70). Catalysed by Delta14-sterol reductase: ERG24_1 (JDV02_000559), ERG24_2 (JDV02_003286).
7) 14-Demethyllanosterol <=> 4alpha-Methylzymosterol-4-carboxylate. 14-Demethyllanosterol + 6 Ferrocytochrome b5 + 3 Oxygen + 6 H+ <=> 4alpha-Methylzymosterol-4-carboxylate + 6 Ferricytochrome b5 + 4 H2O (R07509, EC 1.14.18.9). Catalysed by methylsterol monooxygenase: ERG25 (JDV02_007785).
8) 4alpha-Methylzymosterol-4-carboxylate <=> 3-Keto-4-methylzymosterol. 4alpha-Methylzymosterol-4-carboxylate + NADP+ <=> 3-Keto-4-methylzymosterol + NADPH + H+ + CO2 (R07494, EC 1.1.1.170). Catalysed by sterol-4alpha-carboxylate 3-dehydrogenase (decarboxylating): ERG26 (JDV02_001635).
9) 3-Keto-4-methylzymosterol <=> 4alpha-Methylzymosterol. 3-Keto-4-methylzymosterol + NADPH + H+ <=> 4alpha-Methylzymosterol + NADP+ (R07495, EC 1.1.1.270). Catalysed by 3-keto steroid reductase: ERG27 (JDV02_004553).
10) 4alpha-Methylzymosterol <=> 4alpha-Carboxy-5alpha-cholesta-8,24-dien-3beta-ol. 4alpha-Methylzymosterol + 6 Ferrocytochrome b5 + 3 Oxygen + 6 H+ <=> 4alpha-Carboxy-5alpha-cholesta-8,24-dien-3beta-ol + 6 Ferricytochrome b5 + 4 H2O (R12403, EC 1.14.18.9). Catalysed by methylsterol monooxygenase: ERG25.
11) 4alpha-Carboxy-5alpha-cholesta-8,24-dien-3beta-ol <=> Zymosterone. 4alpha-Carboxy-5alpha-cholesta-8,24-dien-3beta-ol + NADP+ <=> Zymosterone + NADPH + H+ + CO2 (R12404, EC 1.1.1.170). Catalysed by sterol-4alpha-carboxylate 3-dehydrogenase (decarboxylating): ERG26.
12) Zymosterone <=> Zymosterol. Zymosterone + NADPH + H+ <=> Zymosterol + NADP+ (R12405, EC 1.1.1.270). Catalysed by 3-keto steroid reductase: ERG27.
13) Zymosterol <=> Fecosterol. S-Adenosyl-L-methionine + Zymosterol <=> S-Adenosyl-L-homocysteine + Fecosterol (R04427, EC 2.1.1.41). Catalysed by sterol 24-C-methyltransferase: ERG6_1 (JDV02_008053), ERG6_2 (JDV02_009647).
14) Fecosterol <=> Episterol (R07497). Catalysed by C-8 sterol isomerase: ERG2 (JDV02_005177).
15) Episterol <=> 5-Dehydroepisterol. Episterol + 2 Ferrocytochrome b5 + Oxygen + 2 H+ <=> 5-Dehydroepisterol + 2 Ferricytochrome b5 + 2 H2O (R07491, EC 1.14.19.20). Catalysed by Delta7-sterol 5-desaturase: ERG3_1 (JDV02_002728), ERG3_2 (JDV02_009539).
16) 5-Dehydroepisterol <=> Ergosta-5,7,22,24(28)-tetraen-3beta-ol. 5-Dehydroepisterol + NADPH + H+ + Oxygen <=> Ergosta-5,7,22,24(28)-tetraen-3beta-ol + NADP+ + 2 H2O (R07506, EC 1.14.19.41). Catalysed by sterol 22-desaturase: JDV02_004750, ERG5 (JDV02_007982).
17) Ergosta-5,7,22,24(28)-tetraen-3beta-ol <=> Ergosterol. Ergosterol + NADP+ <=> Ergosta-5,7,22,24(28)-tetraen-3beta-ol + NADPH + H+ (R05641, EC 1.3.1.71). Catalysed by Delta24(24(1))-sterol reductase: ERG4 (JDV02_002319).
18) Ergosterol => Vitamin D2. Ergosterol + hn <=> Vitamin D2 (R03677). Non-enzymatic.

Valine/isoleucine biosynthesis, pyruvate => valine / 2-oxobutanoate => isoleucine (module M00019, complete in this genome):
1) Pyruvate <=> (S)-2-Acetolactate. (S)-2-Acetolactate + CO2 <=> 2 Pyruvate (R00226, EC 2.2.1.6). Catalysed by acetolactate synthase I/II/III large subunit: ILV2 (JDV02_005492); acetolactate synthase I/III small subunit: ILV6 (JDV02_006216).
2) (S)-2-Acetolactate <=> 3-Hydroxy-3-methyl-2-oxobutanoic acid (R05071, EC 1.1.1.86). Catalysed by ketol-acid reductoisomerase: ILV5 (JDV02_006806).
3) 3-Hydroxy-3-methyl-2-oxobutanoic acid <=> (R)-2,3-Dihydroxy-3-methylbutanoate. (R)-2,3-Dihydroxy-3-methylbutanoate + NADP+ <=> 3-Hydroxy-3-methyl-2-oxobutanoic acid + NADPH + H+ (R04440, EC 1.1.1.86). Catalysed by ketol-acid reductoisomerase: ILV5.
- Alternative to steps 2-3: (S)-2-Acetolactate => (R)-2,3-Dihydroxy-3-methylbutanoate. (R)-2,3-Dihydroxy-3-methylbutanoate + NADP+ <=> (S)-2-Acetolactate + NADPH + H+ (R04439, EC 1.1.1.86). Catalysed by ketol-acid reductoisomerase: ILV5.
4) (R)-2,3-Dihydroxy-3-methylbutanoate <=> 3-Methyl-2-oxobutanoic acid. (R)-2,3-Dihydroxy-3-methylbutanoate <=> 3-Methyl-2-oxobutanoic acid + H2O (R04441, EC 4.2.1.9). Catalysed by dihydroxy-acid dehydratase: ILV3 (JDV02_004203), JDV02_008770.
5) 3-Methyl-2-oxobutanoic acid <=> L-Valine. L-Valine + 2-Oxoglutarate <=> 3-Methyl-2-oxobutanoic acid + L-Glutamate (R01214, EC 2.6.1.42). Catalysed by branched-chain amino acid aminotransferase: JDV02_002877, JDV02_003511, BAT2 (JDV02_004530), JDV02_007274.
6) New starting compound: 2-Oxobutanoate <=> (S)-2-Aceto-2-hydroxybutanoate. Pyruvate + 2-Oxobutanoate <=> (S)-2-Aceto-2-hydroxybutanoate + CO2 (R08648, EC 2.2.1.6). Catalysed by acetolactate synthase I/II/III large subunit: ILV2; acetolactate synthase I/III small subunit: ILV6.
7) (S)-2-Aceto-2-hydroxybutanoate <=> (R)-3-Hydroxy-3-methyl-2-oxopentanoate (R05069, EC 1.1.1.86). Catalysed by ketol-acid reductoisomerase: ILV5.
8) (R)-3-Hydroxy-3-methyl-2-oxopentanoate <=> (R)-2,3-Dihydroxy-3-methylpentanoate. (R)-2,3-Dihydroxy-3-methylpentanoate + NADP+ <=> (R)-3-Hydroxy-3-methyl-2-oxopentanoate + NADPH + H+ (R05068, EC 1.1.1.86). Catalysed by ketol-acid reductoisomerase: ILV5.
9) (R)-2,3-Dihydroxy-3-methylpentanoate <=> (S)-3-Methyl-2-oxopentanoic acid. (R)-2,3-Dihydroxy-3-methylpentanoate <=> (S)-3-Methyl-2-oxopentanoic acid + H2O (R05070, EC 4.2.1.9). Catalysed by dihydroxy-acid dehydratase: ILV3, JDV02_008770.
10) (S)-3-Methyl-2-oxopentanoic acid <=> L-Isoleucine. L-Isoleucine + 2-Oxoglutarate <=> (S)-3-Methyl-2-oxopentanoic acid + L-Glutamate (R02199, EC 2.6.1.42). Catalysed by branched-chain amino acid aminotransferase: JDV02_002877, JDV02_003511, BAT2, JDV02_007274.

Histidine biosynthesis, PRPP => histidine (module M00026, complete in this genome):
1) 5-Phospho-alpha-D-ribose 1-diphosphate <=> 1-(5-Phospho-D-ribosyl)-ATP. 1-(5-Phospho-D-ribosyl)-ATP + Diphosphate <=> ATP + 5-Phospho-alpha-D-ribose 1-diphosphate (R01071, EC 2.4.2.17). Catalysed by ATP phosphoribosyltransferase: HIS1 (JDV02_001821).
2) 1-(5-Phospho-D-ribosyl)-ATP <=> Phosphoribosyl-AMP. 1-(5-Phospho-D-ribosyl)-ATP + H2O <=> Phosphoribosyl-AMP + Diphosphate (R04035, EC 3.6.1.31). Catalysed by phosphoribosyl-ATP pyrophosphohydrolase / phosphoribosyl-AMP cyclohydrolase / histidinol dehydrogenase: HIS4 (JDV02_009315).
3) Phosphoribosyl-AMP <=> 5-(5-Phospho-D-ribosylaminoformimino)-1-(5-phosphoribosyl)-imidazole-4-carboxamide. Phosphoribosyl-AMP + H2O <=> 5-(5-Phospho-D-ribosylaminoformimino)-1-(5-phosphoribosyl)-imidazole-4-carboxamide (R04037, EC 3.5.4.19). Catalysed by phosphoribosyl-ATP pyrophosphohydrolase / phosphoribosyl-AMP cyclohydrolase / histidinol dehydrogenase: HIS4.
4) 5-(5-Phospho-D-ribosylaminoformimino)-1-(5-phosphoribosyl)-imidazole-4-carboxamide <=> N-(5'-Phospho-D-1'-ribulosylformimino)-5-amino-1-(5''-phospho-D-ribosyl)-4-imidazolecarboxamide (R04640, EC 5.3.1.16). Catalysed by phosphoribosylformimino-5-aminoimidazole carboxamide ribotide isomerase: HIS6 (JDV02_000859).
5) N-(5'-Phospho-D-1'-ribulosylformimino)-5-amino-1-(5''-phospho-D-ribosyl)-4-imidazolecarboxamide <=> D-erythro-1-(Imidazol-4-yl)glycerol 3-phosphate. N-(5'-Phospho-D-1'-ribulosylformimino)-5-amino-1-(5''-phospho-D-ribosyl)-4-imidazolecarboxamide + L-Glutamine <=> D-erythro-1-(Imidazol-4-yl)glycerol 3-phosphate + 1-(5'-Phosphoribosyl)-5-amino-4-imidazolecarboxamide + L-Glutamate (R04558, EC 4.3.2.10). Catalysed by imidazole glycerol-phosphate synthase: HIS7 (JDV02_006854).
6) D-erythro-1-(Imidazol-4-yl)glycerol 3-phosphate <=> 3-(Imidazol-4-yl)-2-oxopropyl phosphate. D-erythro-1-(Imidazol-4-yl)glycerol 3-phosphate <=> 3-(Imidazol-4-yl)-2-oxopropyl phosphate + H2O (R03457, EC 4.2.1.19). Catalysed by imidazoleglycerol-phosphate dehydratase: HIS3 (JDV02_005026).
7) 3-(Imidazol-4-yl)-2-oxopropyl phosphate <=> L-Histidinol phosphate. L-Histidinol phosphate + 2-Oxoglutarate <=> 3-(Imidazol-4-yl)-2-oxopropyl phosphate + L-Glutamate (R03243, EC 2.6.1.9). Catalysed by histidinol-phosphate aminotransferase: HIS5 (JDV02_007805).
8) L-Histidinol phosphate <=> L-Histidinol. L-Histidinol phosphate + H2O <=> L-Histidinol + Orthophosphate (R03013, EC 3.1.3.15). Catalysed by histidinol-phosphatase (PHP family): JDV02_003047.
9) L-Histidinol <=> L-Histidinal. L-Histidinol + NAD+ <=> L-Histidinal + NADH + H+ (R03012, EC 1.1.1.23). Catalysed by phosphoribosyl-ATP pyrophosphohydrolase / phosphoribosyl-AMP cyclohydrolase / histidinol dehydrogenase: HIS4.
10) L-Histidinal <=> L-Histidine. L-Histidinal + H2O + NAD+ <=> L-Histidine + NADH + H+ (R01163, EC 1.1.1.23). Catalysed by phosphoribosyl-ATP pyrophosphohydrolase / phosphoribosyl-AMP cyclohydrolase / histidinol dehydrogenase: HIS4.

Heme biosynthesis, animals and fungi, glycine => heme (module M00868, complete in this genome):
1) Glycine <=> 5-Aminolevulinate. Succinyl-CoA + Glycine <=> 5-Aminolevulinate + CoA + CO2 (R00830, EC 2.3.1.37). Catalysed by 5-aminolevulinate synthase: HEM1 (JDV02_000835).
2) 5-Aminolevulinate <=> Porphobilinogen. 2 5-Aminolevulinate <=> Porphobilinogen + 2 H2O (R00036, EC 4.2.1.24). Catalysed by porphobilinogen synthase: HEM2 (JDV02_006737).
3) Porphobilinogen <=> Hydroxymethylbilane. 4 Porphobilinogen + H2O <=> Hydroxymethylbilane + 4 Ammonia (R00084, EC 2.5.1.61). Catalysed by hydroxymethylbilane synthase: HEM3 (JDV02_005637), JDV02_005928.
4) Hydroxymethylbilane <=> Uroporphyrinogen III. Hydroxymethylbilane <=> Uroporphyrinogen III + H2O (R03165, EC 4.2.1.75). Catalysed by uroporphyrinogen-III synthase: HEM4 (JDV02_003702).
5) Uroporphyrinogen III <=> Coproporphyrinogen III. Uroporphyrinogen III <=> Coproporphyrinogen III + 4 CO2 (R03197, EC 4.1.1.37). Catalysed by uroporphyrinogen decarboxylase: HEM12 (JDV02_001818).
6) Coproporphyrinogen III <=> Protoporphyrinogen IX. Coproporphyrinogen III + Oxygen <=> Protoporphyrinogen IX + 2 CO2 + 2 H2O (R03220, EC 1.3.3.3). Catalysed by coproporphyrinogen III oxidase: HEM13 (JDV02_005913).
7) Protoporphyrinogen IX <=> Protoporphyrin. Protoporphyrinogen IX + 3 Oxygen <=> Protoporphyrin + 3 Hydrogen peroxide (R03222, EC 1.3.3.4). Catalysed by protoporphyrinogen/coproporphyrinogen III oxidase: HEM14 (JDV02_001734).
8) Protoporphyrin <=> Heme. Protoporphyrin + Fe2+ <=> Heme + 2 H+ (R00310, EC 4.98.1.1). Catalysed by protoporphyrin/coproporphyrin ferrochelatase: HEM15 (JDV02_007940).

Shikimate pathway, phosphoenolpyruvate + erythrose-4P => chorismate (module M00022, complete in this genome):
1) Phosphoenolpyruvate + D-Erythrose 4-phosphate <=> 2-Dehydro-3-deoxy-D-arabino-heptonate 7-phosphate. Phosphoenolpyruvate + D-Erythrose 4-phosphate + H2O <=> 2-Dehydro-3-deoxy-D-arabino-heptonate 7-phosphate + Orthophosphate (R01826, EC 2.5.1.54). Catalysed by 3-deoxy-7-phosphoheptulonate synthase: ARO3 (JDV02_001378), ARO4 (JDV02_008655), ARO8_2 (JDV02_009473).
2) 2-Dehydro-3-deoxy-D-arabino-heptonate 7-phosphate <=> 3-Dehydroquinate. 2-Dehydro-3-deoxy-D-arabino-heptonate 7-phosphate <=> 3-Dehydroquinate + Orthophosphate (R03083, EC 4.2.3.4). Catalysed by 3-dehydroquinate synthase: JDV02_002896; pentafunctional AROM polypeptide: ARO1 (JDV02_002701).
3) 3-Dehydroquinate <=> 3-Dehydroshikimate. 3-Dehydroquinate <=> 3-Dehydroshikimate + H2O (R03084, EC 4.2.1.10). Catalysed by 3-dehydroquinate dehydratase I: JDV02_002175; 3-dehydroquinate dehydratase II: JDV02_003518; pentafunctional AROM polypeptide: ARO1.
4) 3-Dehydroshikimate <=> Shikimate. Shikimate + NADP+ <=> 3-Dehydroshikimate + NADPH + H+ (R02413, EC 1.1.1.25). Catalysed by pentafunctional AROM polypeptide: ARO1.
5) Shikimate <=> Shikimate 3-phosphate. ATP + Shikimate <=> ADP + Shikimate 3-phosphate (R02412, EC 2.7.1.71). Catalysed by pentafunctional AROM polypeptide: ARO1.
6) Shikimate 3-phosphate <=> 5-O-(1-Carboxyvinyl)-3-phosphoshikimate. Phosphoenolpyruvate + Shikimate 3-phosphate <=> Orthophosphate + 5-O-(1-Carboxyvinyl)-3-phosphoshikimate (R03460, EC 2.5.1.19). Catalysed by pentafunctional AROM polypeptide: ARO1.
7) 5-O-(1-Carboxyvinyl)-3-phosphoshikimate <=> Chorismate. 5-O-(1-Carboxyvinyl)-3-phosphoshikimate <=> Chorismate + Orthophosphate (R01714, EC 4.2.3.5). Catalysed by chorismate synthase: ARO2 (JDV02_010440).

C5 isoprenoid biosynthesis, mevalonate pathway (module M00095, complete in this genome):
1) Acetyl-CoA <=> Acetoacetyl-CoA. 2 Acetyl-CoA <=> CoA + Acetoacetyl-CoA (R00238, EC 2.3.1.16, 2.3.1.9). Catalysed by acetyl-CoA C-acetyltransferase: JDV02_007658, ERG10 (JDV02_008990); acetyl-CoA acyltransferase 1: JDV02_002346, POT1 (JDV02_004538), JDV02_008614.
2) Acetoacetyl-CoA + Acetyl-CoA <=> (S)-3-Hydroxy-3-methylglutaryl-CoA. (S)-3-Hydroxy-3-methylglutaryl-CoA + CoA <=> Acetyl-CoA + H2O + Acetoacetyl-CoA (R01978, EC 2.3.3.10). Catalysed by hydroxymethylglutaryl-CoA synthase: ERG13 (JDV02_004430).
3) (S)-3-Hydroxy-3-methylglutaryl-CoA <=> (R)-Mevalonate. (R)-Mevalonate + CoA + 2 NADP+ <=> (S)-3-Hydroxy-3-methylglutaryl-CoA + 2 NADPH + 2 H+ (R02082, EC 1.1.1.34). Catalysed by hydroxymethylglutaryl-CoA reductase (NADPH): HMG1_1 (JDV02_002825), HMG1_2 (JDV02_008855).
4) (R)-Mevalonate <=> (R)-5-Phosphomevalonate. ATP + (R)-Mevalonate <=> ADP + (R)-5-Phosphomevalonate (R02245, EC 2.7.1.36). Catalysed by mevalonate kinase: ERG12 (JDV02_004757).
5) (R)-5-Phosphomevalonate <=> (R)-5-Diphosphomevalonate. ATP + (R)-5-Phosphomevalonate <=> ADP + (R)-5-Diphosphomevalonate (R03245, EC 2.7.4.2). Catalysed by phosphomevalonate kinase: ERG8 (JDV02_007649).
6) (R)-5-Diphosphomevalonate <=> Isopentenyl diphosphate. ATP + (R)-5-Diphosphomevalonate <=> ADP + Orthophosphate + Isopentenyl diphosphate + CO2 (R01121, EC 4.1.1.33). Catalysed by diphosphomevalonate decarboxylase: MVD1 (JDV02_002489).
7) Isopentenyl diphosphate <=> Dimethylallyl diphosphate (R01123, EC 5.3.3.2). Catalysed by isopentenyl-diphosphate Delta-isomerase: IDI1 (JDV02_007623).

Tryptophan biosynthesis, chorismate => tryptophan (module M00023, complete in this genome):
1) Chorismate <=> Anthranilate. Chorismate + Ammonia <=> Anthranilate + Pyruvate + H2O (R00985, EC 4.1.3.27). Catalysed by anthranilate synthase component I: TRP2 (JDV02_006223); anthranilate synthase / indole-3-glycerol phosphate synthase / phosphoribosylanthranilate isomerase: TRP3_2 (JDV02_007387). Alternatively: Chorismate + L-Glutamine <=> Anthranilate + Pyruvate + L-Glutamate (R00986, EC 4.1.3.27). Catalysed by anthranilate synthase component I: TRP2; anthranilate synthase / indole-3-glycerol phosphate synthase / phosphoribosylanthranilate isomerase: TRP3_2.
2) Anthranilate <=> N-(5-Phospho-D-ribosyl)anthranilate. N-(5-Phospho-D-ribosyl)anthranilate + Diphosphate <=> Anthranilate + 5-Phospho-alpha-D-ribose 1-diphosphate (R01073, EC 2.4.2.18). Catalysed by anthranilate phosphoribosyltransferase: TRP4 (JDV02_007169).
3) N-(5-Phospho-D-ribosyl)anthranilate <=> 1-(2-Carboxyphenylamino)-1-deoxy-D-ribulose 5-phosphate (R03509, EC 5.3.1.24). Catalysed by anthranilate synthase / indole-3-glycerol phosphate synthase / phosphoribosylanthranilate isomerase: TRP3_2.
4) 1-(2-Carboxyphenylamino)-1-deoxy-D-ribulose 5-phosphate <=> Indoleglycerol phosphate. 1-(2-Carboxyphenylamino)-1-deoxy-D-ribulose 5-phosphate <=> Indoleglycerol phosphate + CO2 + H2O (R03508, EC 4.1.1.48). Catalysed by anthranilate synthase / indole-3-glycerol phosphate synthase / phosphoribosylanthranilate isomerase: TRP3_2.
5) Indoleglycerol phosphate <=> L-Tryptophan. L-Serine + Indoleglycerol phosphate <=> L-Tryptophan + D-Glyceraldehyde 3-phosphate + H2O (R02722, EC 4.2.1.20). Catalysed by tryptophan synthase: TRP3_1 (JDV02_005916).

Glyoxylate cycle (module M00012, complete in this genome):
1) Acetyl-CoA + Oxaloacetate <=> Citrate. Citrate + CoA <=> Acetyl-CoA + H2O + Oxaloacetate (R00351, EC 2.3.3.1, 2.3.3.5). Catalysed by citrate synthase: CIT3 (JDV02_000309), CIT1 (JDV02_006438).
2) Citrate <=> cis-Aconitate. Citrate <=> cis-Aconitate + H2O (R01325, EC 4.2.1.3). Catalysed by aconitate hydratase: ACO1 (JDV02_003654).
3) cis-Aconitate <=> Isocitrate. Isocitrate <=> cis-Aconitate + H2O (R01900, EC 4.2.1.3). Catalysed by aconitate hydratase: ACO1.
4) Isocitrate <=> Glyoxylate. Isocitrate <=> Succinate + Glyoxylate (R00479, EC 4.1.3.1). Catalysed by isocitrate/methylisocitrate lyase: ICL2 (JDV02_000308), ICL1 (JDV02_002244).
5) Acetyl-CoA + Glyoxylate <=> (S)-Malate. (S)-Malate + CoA <=> Acetyl-CoA + H2O + Glyoxylate (R00472, EC 2.3.3.9). Catalysed by malate synthase: ACU9 (JDV02_009960).
6) (S)-Malate <=> Oxaloacetate. (S)-Malate + NAD+ <=> Oxaloacetate + NADH + H+ (R00342, EC 1.1.1.37). Catalysed by malate dehydrogenase: MDH1 (JDV02_002374), JDV02_002732.

Threonine biosynthesis, aspartate => homoserine => threonine (module M00018, complete in this genome):
1) L-Aspartate <=> 4-Phospho-L-aspartate. ATP + L-Aspartate <=> ADP + 4-Phospho-L-aspartate (R00480, EC 2.7.2.4). Catalysed by aspartate kinase: JDV02_005346.
2) 4-Phospho-L-aspartate <=> L-Aspartate 4-semialdehyde. L-Aspartate 4-semialdehyde + Orthophosphate + NADP+ <=> 4-Phospho-L-aspartate + NADPH + H+ (R02291, EC 1.2.1.11). Catalysed by aspartate-semialdehyde dehydrogenase: HOM2 (JDV02_009943).
3) L-Aspartate 4-semialdehyde <=> L-Homoserine. L-Homoserine + NAD+ <=> L-Aspartate 4-semialdehyde + NADH + H+ (R01773, EC 1.1.1.3). Catalysed by homoserine dehydrogenase: HOM6 (JDV02_004457). Alternatively: L-Homoserine + NADP+ <=> L-Aspartate 4-semialdehyde + NADPH + H+ (R01775, EC 1.1.1.3). Catalysed by homoserine dehydrogenase: HOM6.
4) L-Homoserine <=> O-Phospho-L-homoserine. ATP + L-Homoserine <=> ADP + O-Phospho-L-homoserine (R01771, EC 2.7.1.39). Catalysed by homoserine kinase: THR1 (JDV02_006926).
5) O-Phospho-L-homoserine <=> L-Threonine. O-Phospho-L-homoserine + H2O <=> L-Threonine + Orthophosphate (R01466, EC 4.2.3.1). Catalysed by threonine synthase: THR4 (JDV02_006002).

Leucine biosynthesis, 2-oxoisovalerate => 2-oxoisocaproate (module M00432, complete in this genome):
1) 3-Methyl-2-oxobutanoic acid + Acetyl-CoA <=> alpha-Isopropylmalate. alpha-Isopropylmalate + CoA <=> Acetyl-CoA + 3-Methyl-2-oxobutanoic acid + H2O (R01213, EC 2.3.3.13). Catalysed by 2-isopropylmalate synthase: LEU4 (JDV02_000498).
2) alpha-Isopropylmalate <=> (2R,3S)-3-Isopropylmalate. alpha-Isopropylmalate <=> 2-Isopropylmaleate + H2O (R03968, EC 4.2.1.33). Catalysed by 3-isopropylmalate dehydratase: LEU1 (JDV02_007859). Then: (2R,3S)-3-Isopropylmalate <=> 2-Isopropylmaleate + H2O (R04001, EC 4.2.1.33). Catalysed by 3-isopropylmalate dehydratase: LEU1.
3) (2R,3S)-3-Isopropylmalate => 4-Methyl-2-oxopentanoate. (2R,3S)-3-Isopropylmalate + NAD+ <=> (2S)-2-Isopropyl-3-oxosuccinate + NADH + H+ (R04426, EC 1.1.1.85). Catalysed by 3-isopropylmalate dehydrogenase: LEU2_1 (JDV02_001872), LEU2_3 (JDV02_010076). Then: 4-Methyl-2-oxopentanoate + CO2 <=> (2S)-2-Isopropyl-3-oxosuccinate (R01652). Non-enzymatic.

Phenylalanine biosynthesis, chorismate => phenylpyruvate => phenylalanine (module M00024, complete in this genome):
1) Chorismate <=> Prephenate (R01715, EC 5.4.99.5). Catalysed by chorismate mutase: ARO7 (JDV02_007870).
2) Prephenate <=> Phenylpyruvate. Prephenate <=> Phenylpyruvate + H2O + CO2 (R01373, EC 4.2.1.51). Catalysed by prephenate dehydratase: PHA2 (JDV02_007461).
3) Phenylpyruvate <=> L-Phenylalanine. L-Phenylalanine + 2-Oxoglutarate <=> Phenylpyruvate + L-Glutamate (R00694, EC 2.6.1.1, 2.6.1.5, 2.6.1.57, 2.6.1.9). Catalysed by histidinol-phosphate aminotransferase: HIS5; aromatic amino acid aminotransferase I / 2-aminoadipate transaminase: ARO8_1 (JDV02_001737); aspartate aminotransferase, cytoplasmic: aat2 (JDV02_007641); aspartate aminotransferase, mitochondrial: AAT1 (JDV02_005919).

C10-C20 isoprenoid biosynthesis, non-plant eukaryotes (module M00367, complete in this genome):
1) Dimethylallyl diphosphate + Isopentenyl diphosphate <=> Geranyl diphosphate. Dimethylallyl diphosphate + Isopentenyl diphosphate <=> Diphosphate + Geranyl diphosphate (R01658, EC 2.5.1.1). Catalysed by farnesyl diphosphate synthase: JDV02_005084; geranylgeranyl diphosphate synthase, type III: BTS1_1 (JDV02_001876), BTS1_2 (JDV02_006830).
2) Geranyl diphosphate + Isopentenyl diphosphate <=> trans,trans-Farnesyl diphosphate. Geranyl diphosphate + Isopentenyl diphosphate <=> Diphosphate + trans,trans-Farnesyl diphosphate (R02003, EC 2.5.1.10). Catalysed by farnesyl diphosphate synthase: JDV02_005084; geranylgeranyl diphosphate synthase, type III: BTS1_1, BTS1_2.
3) trans,trans-Farnesyl diphosphate + Isopentenyl diphosphate <=> Geranylgeranyl diphosphate. trans,trans-Farnesyl diphosphate + Isopentenyl diphosphate <=> Diphosphate + Geranylgeranyl diphosphate (R02061, EC 2.5.1.29). Catalysed by geranylgeranyl diphosphate synthase, type III: BTS1_1, BTS1_2.

Ferricrocin biosynthesis, ornithine => ferricrocin (module M01070, complete in this genome):
1) L-Ornithine => N5-Hydroxy-L-ornithine. L-Ornithine + NADPH + H+ + Oxygen <=> N5-Hydroxy-L-ornithine + NADP+ + H2O (R10789, EC 1.14.13.195, 1.14.13.196). Catalysed by L-ornithine N5-monooxygenase: SID1 (JDV02_004275).
2) N5-Hydroxy-L-ornithine => N5-Acetyl-N5-hydroxy-L-ornithine. N5-Hydroxy-L-ornithine + Acetyl-CoA <=> N5-Acetyl-N5-hydroxy-L-ornithine + CoA (R13749, EC 2.3.1.-). Catalysed by N5-hydroxyornithine acetyltransferase: JDV02_002486.
3) N5-Acetyl-N5-hydroxy-L-ornithine => Ferricrocin. 3 N5-Acetyl-N5-hydroxy-L-ornithine + 2 Glycine + L-Serine <=> Ferricrocin (R13750). Catalysed by ferricrocin synthase: JDV02_004273.

Photorespiration (module M00532, partly present):
1) D-Ribulose 1,5-bisphosphate <=> 2-Phosphoglycolate + 3-Phospho-D-glycerate. Reaction R03140. No gene is listed for this step.
2) 2-Phosphoglycolate <=> Glycolate. Reaction R01334. No gene is listed for this step.
3) Glycolate + Oxygen <=> Glyoxylate + Hydrogen peroxide. Reaction R00475. No gene is listed for this step.
4) Hydrogen peroxide <=> Oxygen. 2 Hydrogen peroxide <=> Oxygen + 2 H2O (R00009, EC 1.11.1.6). Catalysed by catalase: CAT3 (JDV02_000899), CAT1 (JDV02_001041), cat1 (JDV02_009749).
5) From the product of step 3: Glyoxylate + L-Glutamate <=> 2-Oxoglutarate + Glycine. Glycine + 2-Oxoglutarate <=> Glyoxylate + L-Glutamate (R00372, EC 2.6.1.44). Catalysed by alanine-glyoxylate transaminase / serine-glyoxylate transaminase / serine-pyruvate transaminase: JDV02_006040.
- Alternative to step 5: Glyoxylate => Glycine. L-Alanine + Glyoxylate <=> Pyruvate + Glycine (R00369, EC 2.6.1.44). Catalysed by alanine-glyoxylate transaminase / serine-glyoxylate transaminase / serine-pyruvate transaminase: JDV02_006040.
6) Glycine <=> L-Serine. 5,10-Methylenetetrahydrofolate + Glycine + H2O <=> Tetrahydrofolate + L-Serine (R00945, EC 2.1.2.1). Catalysed by glycine hydroxymethyltransferase: CBS2 (JDV02_002141), SHM2 (JDV02_003981).
7) L-Serine + Glyoxylate <=> Hydroxypyruvate + Glycine (R00588, EC 2.6.1.45). Catalysed by alanine-glyoxylate transaminase / serine-glyoxylate transaminase / serine-pyruvate transaminase: JDV02_006040.
8) Hydroxypyruvate <=> D-Glycerate. D-Glycerate + NAD+ <=> Hydroxypyruvate + NADH + H+ (R01388, EC 1.1.1.26). Catalysed by glyoxylate reductase: GOR1 (JDV02_010777).
9) D-Glycerate <=> 3-Phospho-D-glycerate. ATP + D-Glycerate <=> ADP + 3-Phospho-D-glycerate (R01514, EC 2.7.1.31). Catalysed by D-glycerate 3-kinase: JDV02_007841.
10) From the product of step 7: Glycine <=> Ammonia. Glycine + Tetrahydrofolate + NAD+ <=> 5,10-Methylenetetrahydrofolate + Ammonia + CO2 + NADH + H+ (R01221, EC 1.4.1.27). Catalysed by glycine cleavage system P protein (glycine dehydrogenase): GCV2 (JDV02_000456); dihydrolipoyl dehydrogenase: LPD1 (JDV02_003690); glycine cleavage system T protein (aminomethyltransferase): GCV1 (JDV02_001574); glycine cleavage system H protein: GCV3 (JDV02_005636).

Riboflavin biosynthesis, plants and bacteria, GTP => riboflavin/FMN/FAD (module M00125, partly present):
1) GTP <=> 2,5-Diamino-6-(5-phospho-D-ribosylamino)pyrimidin-4(3H)-one. GTP + 4 H2O <=> Formate + 2,5-Diamino-6-(5-phospho-D-ribosylamino)pyrimidin-4(3H)-one + 2 Orthophosphate (R00425, EC 3.5.4.25). Catalysed by GTP cyclohydrolase II: RIB1 (JDV02_007243).
2) 2,5-Diamino-6-(5-phospho-D-ribosylamino)pyrimidin-4(3H)-one <=> 5-Amino-6-(5'-phosphoribosylamino)uracil. Reaction R03459. No gene is listed for this step.
3) 5-Amino-6-(5'-phosphoribosylamino)uracil <=> 5-Amino-6-(5'-phospho-D-ribitylamino)uracil. Reaction R03458. No gene is listed for this step.
4) 5-Amino-6-(5'-phospho-D-ribitylamino)uracil <=> 5-Amino-6-(1-D-ribitylamino)uracil. Reaction R07280. No gene is listed for this step.
5) New starting compound: D-Ribulose 5-phosphate <=> L-3,4-Dihydroxybutan-2-one 4-phosphate. D-Ribulose 5-phosphate <=> L-3,4-Dihydroxybutan-2-one 4-phosphate + Formate (R07281, EC 4.1.99.12). Catalysed by 3,4-dihydroxy 2-butanone 4-phosphate synthase: RIB3 (JDV02_008532).
6) 5-Amino-6-(1-D-ribitylamino)uracil + L-3,4-Dihydroxybutan-2-one 4-phosphate <=> 6,7-Dimethyl-8-(D-ribityl)lumazine. 5-Amino-6-(1-D-ribitylamino)uracil + L-3,4-Dihydroxybutan-2-one 4-phosphate <=> 6,7-Dimethyl-8-(D-ribityl)lumazine + 2 H2O + Orthophosphate (R04457, EC 2.5.1.78). Catalysed by 6,7-dimethyl-8-ribityllumazine synthase: RIB4 (JDV02_001589).
7) 6,7-Dimethyl-8-(D-ribityl)lumazine <=> Riboflavin. 2 6,7-Dimethyl-8-(D-ribityl)lumazine <=> Riboflavin + 5-Amino-6-(1-D-ribitylamino)uracil (R00066, EC 2.5.1.9). Catalysed by riboflavin synthase: RIB5 (JDV02_001556).
8) Riboflavin <=> FMN. ATP + Riboflavin <=> ADP + FMN (R00549, EC 2.7.1.26). Catalysed by riboflavin kinase: FMN1 (JDV02_008457).
9) FMN <=> FAD. ATP + FMN <=> Diphosphate + FAD (R00161, EC 2.7.7.2). Catalysed by FAD synthetase: FAD1 (JDV02_009206).

Siroheme biosynthesis, glutamyl-tRNA => siroheme (module M00846, partly present):
1) L-Glutamyl-tRNA(Glu) <=> (S)-4-Amino-5-oxopentanoate. Reaction R04109. No gene is listed for this step.
2) (S)-4-Amino-5-oxopentanoate <=> 5-Aminolevulinate. Reaction R02272. No gene is listed for this step.
3) 5-Aminolevulinate <=> Porphobilinogen. Reaction R00036 (HEM2), as in step 2 of module M00868.
4) Porphobilinogen <=> Hydroxymethylbilane. Reaction R00084 (HEM3, JDV02_005928), as in step 3 of module M00868.
5) Hydroxymethylbilane <=> Uroporphyrinogen III. Reaction R03165 (HEM4), as in step 4 of module M00868.
6) Uroporphyrinogen III <=> Precorrin 2. 2 S-Adenosyl-L-methionine + Uroporphyrinogen III <=> 2 S-Adenosyl-L-homocysteine + Precorrin 2 (R03194, EC 2.1.1.107). Catalysed by uroporphyrin-III C-methyltransferase: MET1 (JDV02_000489).
7) Precorrin 2 <=> Sirohydrochlorin. Precorrin 2 + NAD+ <=> Sirohydrochlorin + NADH + H+ (R03947, EC 1.3.1.76). Catalysed by precorrin-2 dehydrogenase / sirohydrochlorin ferrochelatase: MET8 (JDV02_006592).
8) Sirohydrochlorin <=> Siroheme. Siroheme + 2 H+ <=> Fe2+ + Sirohydrochlorin (R02864, EC 4.99.1.4). Catalysed by precorrin-2 dehydrogenase / sirohydrochlorin ferrochelatase: MET8.

Pantothenate biosynthesis, valine/L-aspartate => pantothenate (module M00119, partly present):
1) L-Valine <=> 3-Methyl-2-oxobutanoic acid. Reaction R01214 (JDV02_002877, JDV02_003511, BAT2, JDV02_007274), as in step 5 of module M00019.
2) 3-Methyl-2-oxobutanoic acid <=> 2-Dehydropantoate. 5,10-Methylenetetrahydrofolate + 3-Methyl-2-oxobutanoic acid + H2O <=> Tetrahydrofolate + 2-Dehydropantoate (R01226, EC 2.1.2.11). Catalysed by 3-methyl-2-oxobutanoate hydroxymethyltransferase: ECM31 (JDV02_004486).
3) 2-Dehydropantoate <=> (R)-Pantoate. (R)-Pantoate + NADP+ <=> 2-Dehydropantoate + NADPH + H+ (R02472, EC 1.1.1.169). Catalysed by 2-dehydropantoate 2-reductase: PAN5 (JDV02_002766).
4) New starting compound: L-Aspartate <=> beta-Alanine. L-Aspartate <=> beta-Alanine + CO2 (R00489, EC 4.1.1.15). Catalysed by glutamate decarboxylase: GAD2_1 (JDV02_004018), JDV02_008372, JDV02_010325, GAD2_2 (JDV02_010750).
5) (R)-Pantoate + beta-Alanine <=> Pantothenate. ATP + (R)-Pantoate + beta-Alanine <=> AMP + Diphosphate + Pantothenate (R02473, EC 6.3.2.1). Catalysed by pantoate--beta-alanine ligase: pan6 (JDV02_006541).

Ornithine-ammonia cycle (module M00978, partly present):
1) Ammonia <=> L-Glutamine. ATP + L-Glutamate + Ammonia <=> ADP + Orthophosphate + L-Glutamine (R00253, EC 6.3.1.2). Catalysed by glutamine synthetase: JDV02_000306, GLN1 (JDV02_002261).
2) L-Glutamine <=> Carbamoyl phosphate. 2 ATP + L-Glutamine + HCO3- + H2O <=> 2 ADP + Orthophosphate + L-Glutamate + Carbamoyl phosphate (R00575, EC 6.3.5.5). Catalysed by carbamoyl-phosphate synthase large subunit: CPA2 (JDV02_001651); carbamoyl-phosphate synthase small subunit: CPA1 (JDV02_007883); carbamoyl-phosphate synthase / aspartate carbamoyltransferase: URA2 (JDV02_007809).
3) Carbamoyl phosphate <=> L-Citrulline. Carbamoyl phosphate + L-Ornithine <=> Orthophosphate + L-Citrulline (R01398, EC 2.1.3.3). Catalysed by ornithine carbamoyltransferase: ARG3 (JDV02_006215).
4) L-Citrulline <=> N-(L-Arginino)succinate. ATP + L-Citrulline + L-Aspartate <=> AMP + Diphosphate + N-(L-Arginino)succinate (R01954, EC 6.3.4.5). Catalysed by argininosuccinate synthase: JDV02_005037.
5) N-(L-Arginino)succinate <=> L-Arginine. N-(L-Arginino)succinate <=> Fumarate + L-Arginine (R01086, EC 4.3.2.1). Catalysed by argininosuccinate lyase: JDV02_006532.
6) L-Arginine <=> CO2 + Ammonia. Reaction R13308. No gene is listed for this step.

Fusarinine C biosynthesis, ornithine => fusarinine C (module M01071, partly present):
1) (R)-Mevalonate <=> Mevalonyl-CoA (R13751). Catalysed by mevalonyl-CoA ligase: JDV02_002646.
2) Mevalonyl-CoA => Anhydromevalonyl-CoA. Reaction R13752. No gene is listed for this step.
3) New starting compound: L-Ornithine => N5-Hydroxy-L-ornithine. L-Ornithine + NADH + H+ + Oxygen <=> N5-Hydroxy-L-ornithine + NAD+ + H2O (R10790, EC 1.14.13.196). Catalysed by L-ornithine N5-monooxygenase: SID1. Alternatively: Reaction R10789 (SID1), as in step 1 of module M01070.
4) Anhydromevalonyl-CoA + N5-Hydroxy-L-ornithine => N5-Anhydromevalonyl-N5-hydroxy-L-ornithine. N5-Hydroxy-L-ornithine + Anhydromevalonyl-CoA <=> N5-Anhydromevalonyl-N5-hydroxy-L-ornithine + CoA (R13753, EC 2.3.1.-). Catalysed by N5-hydroxy-L-ornithine N5-transacylase: SAT14 (JDV02_002645).
5) N5-Anhydromevalonyl-N5-hydroxy-L-ornithine => Fusarinine C. 3 N5-Anhydromevalonyl-N5-hydroxy-L-ornithine <=> Fusarinine C (R13754). Catalysed by fusarinine C synthase: JDV02_002647.

Neurosporaxanthin biosynthesis, fungi, lycopene => neurosporaxanthin (module M01042, partly present):
1) Lycopene <=> 3,4-Dehydrolycopene. Reaction R07518. No gene is listed for this step.
2) 3,4-Dehydrolycopene <=> Torulene. Reaction R10508. No gene is listed for this step.
